One subsystem of BV (cumbof/muODE), a genome-scale metabolic model of an organism or community that the file does not name: 4 reactions and 2 genes.

1. 2-Oxoglutaramate amidohydrolase, EC 3.5.1.3, 3.5.1.111
   H2O + 2-Oxoglutaramate -> 2-Oxoglutarate + NH3  (cytosol)
   Genes: CP000139_1_2287

2. 2-Oxosuccinamate amidohydrolase, EC 3.5.1.3, 3.5.1.111
   H2O + 2-Oxosuccinamate -> NH3 + Oxaloacetate  (cytosol)
   Genes: CP000139_1_2287

3. Succinate-semialdehyde:NADP+ oxidoreductase, EC 1.2.1.16
   H2O + NADP + 4-Oxobutanoate -> 2 H+ + NADPH + Succinate  (cytosol)
   Genes: CP000139_1_1821

4. Monoamide of a dicarboxylic acid amidohydrolase, EC 3.5.1.3, 3.5.1.111
   H2O + Monoamide of a dicarboxylic acid <-> NH3 + Dicarboxylate  (cytosol)
   Genes: CP000139_1_2287

Genes: CP000139_1_2287, CP000139_1_1821

Subsystem: nicotine degradation I (pyridine pathway)